De Novo Triacylglycerol Biosynthesis TG(i-24:0/15:0/i-15:0) (SMP0104430, PW105470)

Organism: Mus musculus
Category: Metabolic

Description
A triglyceride (TG, triacylglycerol, TAG, or triacylglyceride) is an ester derived from glycerol and three fatty acids. Triglycerides are the main constituents of body fat in humans and other animals, as well as vegetable fat. They are also present in the blood to enable the bidirectional transference of adipose fat and blood glucose from the liver, and are a major component of human skin oils (Wikipedia). De novo biosynthesis of triglycerides is also known as the phosphatidic acid pathway, and it is mainly associated with the liver and adipose tissue. All membrane-localized enzymes are coloured dark green in the image. First, dihydroxyacetone phosphate (or glycerone phosphate) from glycolysis is used by the cytosolic enzyme glycerol-3-phosphate dehydrogenase [NAD(+)] to synthesize sn-glycerol 3-phosphate. Second, the mitochondrial outer membrane enzyme glycerol-3-phosphate acyltransferase esterifies an acyl-group to the sn-1 position of sn-glycerol 3-phosphate to form 1-acyl-sn-glycerol 3-phosphate (lysophosphatidic acid or LPA). The next three steps are localized to the endoplasmic reticulum membrane. The enzyme 1-acyl-sn-glycerol-3-phosphate acyltransferase converts LPA into phosphatidic acid (1,2-diacyl-sn-glycerol 3-phosphate) by esterifying an acyl-group to the sn-2 position of the glycerol backbone. Next, magnesium-dependent phosphatidate phosphatase catalyzes the conversion of phosphatidic acid into diacylglycerol. Last, the enzyme diacylglycerol O-acyltransferase synthesizes triacylglycerol from diacylglycerol and a fatty acyl-CoA.

Reactions
1. NADH + Dihydroxyacetone phosphate + Hydrogen Ion => NAD + Glycerol 3-phosphate; catalyst: Glycerol-3-phosphate dehydrogenase [NAD(+)], cytoplasmic (Gpd1)
2. Isotetracosanoyl-CoA + Glycerol 3-phosphate => Coenzyme A + LPA(i-24:0/0:0); catalyst: Glycerol-3-phosphate acyltransferase 1, mitochondrial (Gpam)
3. Transport: LPA(i-24:0/0:0) [Mitochondrial Outer Membrane] => LPA(i-24:0/0:0) [Endoplasmic Reticulum Membrane]
4. Pentadecanoyl-CoA + LPA(i-24:0/0:0) => Coenzyme A + PA(i-24:0/15:0); catalyst: 1-acyl-sn-glycerol-3-phosphate acyltransferase beta (Agpat2)
5. Water + PA(i-24:0/15:0) => DG(i-24:0/15:0/0:0) + Phosphate; catalyst: Phosphatidate phosphatase LPIN1 (Lpin1)
6. Isopentadecanoyl-CoA + DG(i-24:0/15:0/0:0) => Coenzyme A + TG(i-24:0/15:0/i-15:0); catalyst: Diacylglycerol O-acyltransferase 1 (Dgat1)

Linked pathways
Glycolysis via Dihydroxyacetone phosphate

Proteins
Diacylglycerol O-acyltransferase 1 (Dgat1, Q9Z2A7); Glycerol-3-phosphate acyltransferase 1, mitochondrial (Gpam, Q61586); Phosphatidate phosphatase LPIN1 (Lpin1, Q91ZP3); 1-acyl-sn-glycerol-3-phosphate acyltransferase beta (Agpat2, Q8K3K7); Glycerol-3-phosphate dehydrogenase [NAD(+)], cytoplasmic (Gpd1, P13707)

Metabolites
Coenzyme A; DG(i-24:0/15:0/0:0); Dihydroxyacetone phosphate; Glycerol 3-phosphate; Hydrogen Ion; Isopentadecanoyl-CoA; Isotetracosanoyl-CoA; LPA(i-24:0/0:0); NAD; NADH; PA(i-24:0/15:0); Pentadecanoyl-CoA; Phosphate; TG(i-24:0/15:0/i-15:0); Water